# Biosynthesis of amino acids - Sphingobacterium spiritivorum
KEGG pathway sspi01230
Organism: Sphingobacterium spiritivorum (Prokaryotes > Bacteria > Bacteroidota > Sphingobacterium)
Projected from a reference pathway through KEGG orthologs, so not all of it need apply to this organism.
Class: Pathway map

This map presents a modular architecture of the biosynthesis pathways of twenty amino acids, which may be viewed as consisting of the core part and its extensions. The core part is the KEGG module for conversion of three-carbon compounds from glyceraldehyde-3P to pyruvate, together with the pathways around serine and glycine. This KEGG module is the most conserved one in the KEGG MODULE database and is found in almost all the completely sequenced genomes. The extensions are the pathways containing the reaction modules RM001, RM033, RM032, and RM002 for biosynthesis of branched-chain amino acids (left) and basic amino acids (bottom), and the pathways for biosynthesis of histidine and aromatic amino acids (top right). It is interesting to note that the so-called essential amino acids that cannot be synthesized in human and other organisms generally appear in these extensions. Furthermore, the bottom extension of basic amino acids appears to be most divergent containing multiple pathways for lysine biosynthesis and multiple gene sets for arginine biosynthesis.

Valine/isoleucine biosynthesis, pyruvate => valine / 2-oxobutanoate => isoleucine (module M00019, complete in this genome):
(1) Pyruvate => (S)-2-Acetolactate. (S)-2-Acetolactate + CO2 <=> 2 Pyruvate (R00226, EC 2.2.1.6). Catalysed by acetolactate synthase I/II/III large subunit: ilvB (I6J01_05865); acetolactate synthase I/III small subunit: ilvN (I6J01_05870).
(2) (S)-2-Acetolactate <=> 3-Hydroxy-3-methyl-2-oxobutanoic acid (R05071, EC 1.1.1.86). Catalysed by ketol-acid reductoisomerase: ilvC (I6J01_05880).
(3) 3-Hydroxy-3-methyl-2-oxobutanoic acid => (R)-2,3-Dihydroxy-3-methylbutanoate. (R)-2,3-Dihydroxy-3-methylbutanoate + NADP+ <=> 3-Hydroxy-3-methyl-2-oxobutanoic acid + NADPH + H+ (R04440, EC 1.1.1.86). Catalysed by ketol-acid reductoisomerase: ilvC.
  Alternative to steps 2-3: (S)-2-Acetolactate => (R)-2,3-Dihydroxy-3-methylbutanoate. (R)-2,3-Dihydroxy-3-methylbutanoate + NADP+ <=> (S)-2-Acetolactate + NADPH + H+ (R04439, EC 1.1.1.86). Catalysed by ketol-acid reductoisomerase: ilvC.
(4) (R)-2,3-Dihydroxy-3-methylbutanoate => 3-Methyl-2-oxobutanoic acid. (R)-2,3-Dihydroxy-3-methylbutanoate <=> 3-Methyl-2-oxobutanoic acid + H2O (R04441, EC 4.2.1.9). Catalysed by dihydroxy-acid dehydratase: ilvD (I6J01_05860).
(5) 3-Methyl-2-oxobutanoic acid <=> L-Valine. L-Valine + 2-Oxoglutarate <=> 3-Methyl-2-oxobutanoic acid + L-Glutamate (R01214, EC 2.6.1.42). Catalysed by branched-chain amino acid aminotransferase: I6J01_05365, I6J01_05855, I6J01_13465.
(6) New starting compound: 2-Oxobutanoate => (S)-2-Aceto-2-hydroxybutanoate. Pyruvate + 2-Oxobutanoate <=> (S)-2-Aceto-2-hydroxybutanoate + CO2 (R08648, EC 2.2.1.6). Catalysed by acetolactate synthase I/II/III large subunit: ilvB; acetolactate synthase I/III small subunit: ilvN.
(7) (S)-2-Aceto-2-hydroxybutanoate <=> (R)-3-Hydroxy-3-methyl-2-oxopentanoate (R05069, EC 1.1.1.86). Catalysed by ketol-acid reductoisomerase: ilvC.
(8) (R)-3-Hydroxy-3-methyl-2-oxopentanoate => (R)-2,3-Dihydroxy-3-methylpentanoate. (R)-2,3-Dihydroxy-3-methylpentanoate + NADP+ <=> (R)-3-Hydroxy-3-methyl-2-oxopentanoate + NADPH + H+ (R05068, EC 1.1.1.86). Catalysed by ketol-acid reductoisomerase: ilvC.
(9) (R)-2,3-Dihydroxy-3-methylpentanoate => (S)-3-Methyl-2-oxopentanoic acid. (R)-2,3-Dihydroxy-3-methylpentanoate <=> (S)-3-Methyl-2-oxopentanoic acid + H2O (R05070, EC 4.2.1.9). Catalysed by dihydroxy-acid dehydratase: ilvD.
(10) (S)-3-Methyl-2-oxopentanoic acid <=> L-Isoleucine. L-Isoleucine + 2-Oxoglutarate <=> (S)-3-Methyl-2-oxopentanoic acid + L-Glutamate (R02199, EC 2.6.1.42). Catalysed by branched-chain amino acid aminotransferase: I6J01_05365, I6J01_05855, I6J01_13465.

Lysine biosynthesis, DAP aminotransferase pathway, aspartate => lysine (module M00527, complete in this genome):
(1) L-Aspartate => 4-Phospho-L-aspartate. ATP + L-Aspartate <=> ADP + 4-Phospho-L-aspartate (R00480, EC 2.7.2.4). Catalysed by aspartate kinase: I6J01_20020, I6J01_20390; bifunctional aspartokinase / homoserine dehydrogenase 1: thrA (I6J01_03335).
(2) 4-Phospho-L-aspartate => L-Aspartate 4-semialdehyde. L-Aspartate 4-semialdehyde + Orthophosphate + NADP+ <=> 4-Phospho-L-aspartate + NADPH + H+ (R02291, EC 1.2.1.11). Catalysed by aspartate-semialdehyde dehydrogenase: I6J01_07225.
(3) L-Aspartate 4-semialdehyde => (2S,4S)-4-Hydroxy-2,3,4,5-tetrahydrodipicolinate. L-Aspartate 4-semialdehyde + Pyruvate <=> (2S,4S)-4-Hydroxy-2,3,4,5-tetrahydrodipicolinate + H2O (R10147, EC 4.3.3.7). Catalysed by 4-hydroxy-tetrahydrodipicolinate synthase: I6J01_15660, I6J01_17735.
(4) (2S,4S)-4-Hydroxy-2,3,4,5-tetrahydrodipicolinate => 2,3,4,5-Tetrahydrodipicolinate. 2,3,4,5-Tetrahydrodipicolinate + NAD+ + H2O <=> (2S,4S)-4-Hydroxy-2,3,4,5-tetrahydrodipicolinate + NADH + H+ (R04198, EC 1.17.1.8). Catalysed by 4-hydroxy-tetrahydrodipicolinate reductase: dapB (I6J01_06915). Alternatively: 2,3,4,5-Tetrahydrodipicolinate + NADP+ + H2O <=> (2S,4S)-4-Hydroxy-2,3,4,5-tetrahydrodipicolinate + NADPH + H+ (R04199, EC 1.17.1.8). Catalysed by 4-hydroxy-tetrahydrodipicolinate reductase: dapB.
(5) 2,3,4,5-Tetrahydrodipicolinate => LL-2,6-Diaminoheptanedioate. LL-2,6-Diaminoheptanedioate + 2-Oxoglutarate <=> 2,3,4,5-Tetrahydrodipicolinate + L-Glutamate + H2O (R07613, EC 2.6.1.83). Catalysed by LL-diaminopimelate aminotransferase: I6J01_13785.
(6) LL-2,6-Diaminoheptanedioate <=> meso-2,6-Diaminoheptanedioate (R02735, EC 5.1.1.7). Catalysed by diaminopimelate epimerase: I6J01_06825.
(7) meso-2,6-Diaminoheptanedioate => L-Lysine. meso-2,6-Diaminoheptanedioate <=> L-Lysine + CO2 (R00451, EC 4.1.1.20). Catalysed by diaminopimelate decarboxylase: lysA (I6J01_20385).

Histidine biosynthesis, PRPP => histidine (module M00026, complete in this genome):
(1) 5-Phospho-alpha-D-ribose 1-diphosphate => 1-(5-Phospho-D-ribosyl)-ATP. 1-(5-Phospho-D-ribosyl)-ATP + Diphosphate <=> ATP + 5-Phospho-alpha-D-ribose 1-diphosphate (R01071, EC 2.4.2.17). Catalysed by ATP phosphoribosyltransferase: I6J01_16945.
(2) 1-(5-Phospho-D-ribosyl)-ATP => Phosphoribosyl-AMP. 1-(5-Phospho-D-ribosyl)-ATP + H2O <=> Phosphoribosyl-AMP + Diphosphate (R04035, EC 3.6.1.31). Catalysed by phosphoribosyl-AMP cyclohydrolase / phosphoribosyl-ATP pyrophosphohydrolase: I6J01_11155.
(3) Phosphoribosyl-AMP => 5-(5-Phospho-D-ribosylaminoformimino)-1-(5-phosphoribosyl)-imidazole-4-carboxamide. Phosphoribosyl-AMP + H2O <=> 5-(5-Phospho-D-ribosylaminoformimino)-1-(5-phosphoribosyl)-imidazole-4-carboxamide (R04037, EC 3.5.4.19). Catalysed by phosphoribosyl-AMP cyclohydrolase / phosphoribosyl-ATP pyrophosphohydrolase: I6J01_11155.
(4) 5-(5-Phospho-D-ribosylaminoformimino)-1-(5-phosphoribosyl)-imidazole-4-carboxamide <=> N-(5'-Phospho-D-1'-ribulosylformimino)-5-amino-1-(5''-phospho-D-ribosyl)-4-imidazolecarboxamide (R04640, EC 5.3.1.16). Catalysed by phosphoribosylformimino-5-aminoimidazole carboxamide ribotide isomerase: I6J01_11145.
(5) N-(5'-Phospho-D-1'-ribulosylformimino)-5-amino-1-(5''-phospho-D-ribosyl)-4-imidazolecarboxamide => D-erythro-1-(Imidazol-4-yl)glycerol 3-phosphate. N-(5'-Phospho-D-1'-ribulosylformimino)-5-amino-1-(5''-phospho-D-ribosyl)-4-imidazolecarboxamide + L-Glutamine <=> D-erythro-1-(Imidazol-4-yl)glycerol 3-phosphate + 1-(5'-Phosphoribosyl)-5-amino-4-imidazolecarboxamide + L-Glutamate (R04558, EC 4.3.2.10). Catalysed by imidazole glycerol-phosphate synthase subunit HisF: hisF (I6J01_11150); imidazole glycerol-phosphate synthase subunit HisH: hisH (I6J01_11140).
(6) D-erythro-1-(Imidazol-4-yl)glycerol 3-phosphate => 3-(Imidazol-4-yl)-2-oxopropyl phosphate. D-erythro-1-(Imidazol-4-yl)glycerol 3-phosphate <=> 3-(Imidazol-4-yl)-2-oxopropyl phosphate + H2O (R03457, EC 4.2.1.19). Catalysed by imidazoleglycerol-phosphate dehydratase / histidinol-phosphatase: hisB (I6J01_11135).
(7) 3-(Imidazol-4-yl)-2-oxopropyl phosphate => L-Histidinol phosphate. L-Histidinol phosphate + 2-Oxoglutarate <=> 3-(Imidazol-4-yl)-2-oxopropyl phosphate + L-Glutamate (R03243, EC 2.6.1.9). Catalysed by histidinol-phosphate aminotransferase: hisC (I6J01_11130).
(8) L-Histidinol phosphate => L-Histidinol. L-Histidinol phosphate + H2O <=> L-Histidinol + Orthophosphate (R03013, EC 3.1.3.15). Catalysed by imidazoleglycerol-phosphate dehydratase / histidinol-phosphatase: hisB.
(9) L-Histidinol => L-Histidinal. L-Histidinol + NAD+ <=> L-Histidinal + NADH + H+ (R03012, EC 1.1.1.23). Catalysed by histidinol dehydrogenase: hisD (I6J01_16940).
(10) L-Histidinal => L-Histidine. L-Histidinal + H2O + NAD+ <=> L-Histidine + NADH + H+ (R01163, EC 1.1.1.23). Catalysed by histidinol dehydrogenase: hisD.

Tryptophan biosynthesis, chorismate => tryptophan (module M00023, complete in this genome):
(1) Chorismate => Anthranilate. Chorismate + Ammonia <=> Anthranilate + Pyruvate + H2O (R00985, EC 4.1.3.27). Catalysed by anthranilate synthase component I: I6J01_10300; anthranilate synthase component II: I6J01_10290. Alternatively: Chorismate + L-Glutamine <=> Anthranilate + Pyruvate + L-Glutamate (R00986, EC 4.1.3.27). Catalysed by anthranilate synthase component I: I6J01_10300; anthranilate synthase component II: I6J01_10290.
(2) Anthranilate => N-(5-Phospho-D-ribosyl)anthranilate. N-(5-Phospho-D-ribosyl)anthranilate + Diphosphate <=> Anthranilate + 5-Phospho-alpha-D-ribose 1-diphosphate (R01073, EC 2.4.2.18). Catalysed by anthranilate phosphoribosyltransferase: trpD (I6J01_11975).
(3) N-(5-Phospho-D-ribosyl)anthranilate <=> 1-(2-Carboxyphenylamino)-1-deoxy-D-ribulose 5-phosphate (R03509, EC 5.3.1.24). Catalysed by phosphoribosylanthranilate isomerase: I6J01_11970.
(4) 1-(2-Carboxyphenylamino)-1-deoxy-D-ribulose 5-phosphate => Indoleglycerol phosphate. 1-(2-Carboxyphenylamino)-1-deoxy-D-ribulose 5-phosphate <=> Indoleglycerol phosphate + CO2 + H2O (R03508, EC 4.1.1.48). Catalysed by indole-3-glycerol phosphate synthase: trpC (I6J01_10285).
(5) Indoleglycerol phosphate => L-Tryptophan. L-Serine + Indoleglycerol phosphate <=> L-Tryptophan + D-Glyceraldehyde 3-phosphate + H2O (R02722, EC 4.2.1.20). Catalysed by tryptophan synthase alpha chain: I6J01_11960; tryptophan synthase beta chain: trpB (I6J01_11965).

Glycolysis, core module involving three-carbon compounds (module M00002, complete in this genome):
(1) Glycerone phosphate <=> D-Glyceraldehyde 3-phosphate. D-Glyceraldehyde 3-phosphate <=> Glycerone phosphate (R01015, EC 5.3.1.1). Catalysed by triosephosphate isomerase (TIM): I6J01_18080.
(2) D-Glyceraldehyde 3-phosphate <=> 3-Phospho-D-glyceroyl phosphate. D-Glyceraldehyde 3-phosphate + Orthophosphate + NAD+ <=> 3-Phospho-D-glyceroyl phosphate + NADH + H+ (R01061, EC 1.2.1.12). Catalysed by glyceraldehyde 3-phosphate dehydrogenase (phosphorylating): I6J01_09580, gap (I6J01_14450), gap (I6J01_15130).
(3) 3-Phospho-D-glyceroyl phosphate <=> 3-Phospho-D-glycerate. ATP + 3-Phospho-D-glycerate <=> ADP + 3-Phospho-D-glyceroyl phosphate (R01512, EC 2.7.2.3). Catalysed by phosphoglycerate kinase: I6J01_12970.
(4) 3-Phospho-D-glycerate <=> 2-Phospho-D-glycerate. 2-Phospho-D-glycerate <=> 3-Phospho-D-glycerate (R01518, EC 5.4.2.12). Catalysed by 2,3-bisphosphoglycerate-independent phosphoglycerate mutase: I6J01_14990.
(5) 2-Phospho-D-glycerate <=> Phosphoenolpyruvate. 2-Phospho-D-glycerate <=> Phosphoenolpyruvate + H2O (R00658, EC 4.2.1.11). Catalysed by enolase 1/2/3: eno (I6J01_01575).
(6) Phosphoenolpyruvate => Pyruvate. ATP + Pyruvate <=> ADP + Phosphoenolpyruvate (R00200, EC 2.7.1.40). Catalysed by pyruvate kinase: pyk (I6J01_10360).

Threonine biosynthesis, aspartate => homoserine => threonine (module M00018, complete in this genome):
(1) L-Aspartate => 4-Phospho-L-aspartate. Reaction R00480 (I6J01_20020, I6J01_20390, thrA), as in step 1 of module M00527.
(2) 4-Phospho-L-aspartate => L-Aspartate 4-semialdehyde. Reaction R02291 (I6J01_07225), as in step 2 of module M00527.
(3) L-Aspartate 4-semialdehyde => L-Homoserine. L-Homoserine + NAD+ <=> L-Aspartate 4-semialdehyde + NADH + H+ (R01773, EC 1.1.1.3). Catalysed by homoserine dehydrogenase: I6J01_13865; bifunctional aspartokinase / homoserine dehydrogenase 1: thrA. Alternatively: L-Homoserine + NADP+ <=> L-Aspartate 4-semialdehyde + NADPH + H+ (R01775, EC 1.1.1.3). Catalysed by homoserine dehydrogenase: I6J01_13865; bifunctional aspartokinase / homoserine dehydrogenase 1: thrA.
(4) L-Homoserine => O-Phospho-L-homoserine. ATP + L-Homoserine <=> ADP + O-Phospho-L-homoserine (R01771, EC 2.7.1.39). Catalysed by homoserine kinase: I6J01_03330.
(5) O-Phospho-L-homoserine => L-Threonine. O-Phospho-L-homoserine + H2O <=> L-Threonine + Orthophosphate (R01466, EC 4.2.3.1). Catalysed by threonine synthase: thrC (I6J01_03325).

Pentose phosphate pathway, non-oxidative phase, fructose-6P => ribose-5P (module M00007, complete in this genome):
(1) D-Fructose 6-phosphate + D-Glyceraldehyde 3-phosphate <=> D-Erythrose 4-phosphate + D-Xylulose 5-phosphate (R01067, EC 2.2.1.1). Catalysed by transketolase: I6J01_03280, I6J01_03285.
(2) D-Erythrose 4-phosphate + D-Fructose 6-phosphate <=> Sedoheptulose 7-phosphate + D-Glyceraldehyde 3-phosphate. Sedoheptulose 7-phosphate + D-Glyceraldehyde 3-phosphate <=> D-Erythrose 4-phosphate + D-Fructose 6-phosphate (R08575, EC 2.2.1.2). Catalysed by transaldolase: fsa (I6J01_02000).
(3) Sedoheptulose 7-phosphate + D-Glyceraldehyde 3-phosphate <=> D-Ribose 5-phosphate + D-Xylulose 5-phosphate (R01641, EC 2.2.1.1). Catalysed by transketolase: I6J01_03280, I6J01_03285.
(4) D-Xylulose 5-phosphate <=> D-Ribulose 5-phosphate. D-Ribulose 5-phosphate <=> D-Xylulose 5-phosphate (R01529, EC 5.1.3.1). Catalysed by ribulose-phosphate 3-epimerase: I6J01_20165.
(5) D-Ribulose 5-phosphate <=> D-Ribose 5-phosphate. D-Ribose 5-phosphate <=> D-Ribulose 5-phosphate (R01056, EC 5.3.1.6). Catalysed by ribose 5-phosphate isomerase B: rpiB (I6J01_04515).

Citrate cycle, first carbon oxidation, oxaloacetate => 2-oxoglutarate (module M00010, complete in this genome):
(1) Oxaloacetate + Acetyl-CoA => Citrate. Citrate + CoA <=> Acetyl-CoA + H2O + Oxaloacetate (R00351, EC 2.3.3.1, 2.3.3.5). Catalysed by citrate synthase: I6J01_05160; 2-methylcitrate synthase: prpC (I6J01_17515).
(2) Citrate => Isocitrate. Citrate <=> cis-Aconitate + H2O (R01325, EC 4.2.1.3). Catalysed by aconitate hydratase: acnA (I6J01_17015), I6J01_20160; aconitate hydratase 2 / 2-methylisocitrate dehydratase: I6J01_19145. Then: Isocitrate <=> cis-Aconitate + H2O (R01900, EC 4.2.1.3). Catalysed by aconitate hydratase: acnA, I6J01_20160; aconitate hydratase 2 / 2-methylisocitrate dehydratase: I6J01_19145. Alternatively: Citrate <=> Isocitrate (R01324, EC 4.2.1.3). Catalysed by aconitate hydratase: acnA, I6J01_20160; aconitate hydratase 2 / 2-methylisocitrate dehydratase: I6J01_19145.
(3) Isocitrate => 2-Oxoglutarate. Isocitrate + NADP+ <=> Oxalosuccinate + NADPH + H+ (R01899, EC 1.1.1.42). Catalysed by isocitrate dehydrogenase: I6J01_18250, icd (I6J01_19110). Then: Oxalosuccinate <=> 2-Oxoglutarate + CO2 (R00268, EC 1.1.1.42). Catalysed by isocitrate dehydrogenase: I6J01_18250, icd. Alternatively: Isocitrate + NADP+ <=> 2-Oxoglutarate + CO2 + NADPH + H+ (R00267, EC 1.1.1.42). Catalysed by isocitrate dehydrogenase: I6J01_18250, icd.

Proline biosynthesis, glutamate => proline (module M00015, complete in this genome):
(1) L-Glutamate => L-Glutamyl 5-phosphate. ATP + L-Glutamate <=> ADP + L-Glutamyl 5-phosphate (R00239, EC 2.7.2.11). Catalysed by glutamate 5-kinase: proB (I6J01_05980).
(2) L-Glutamyl 5-phosphate => L-Glutamate 5-semialdehyde. L-Glutamate 5-semialdehyde + Orthophosphate + NADP+ <=> L-Glutamyl 5-phosphate + NADPH + H+ (R03313, EC 1.2.1.41). Catalysed by glutamate-5-semialdehyde dehydrogenase: I6J01_05975.
(3) L-Glutamate 5-semialdehyde => (S)-1-Pyrroline-5-carboxylate. L-Glutamate 5-semialdehyde <=> (S)-1-Pyrroline-5-carboxylate + H2O (R03314). Non-enzymatic.
(4) (S)-1-Pyrroline-5-carboxylate => L-Proline. L-Proline + NADP+ <=> (S)-1-Pyrroline-5-carboxylate + NADPH + H+ (R01251, EC 1.5.1.2). Catalysed by pyrroline-5-carboxylate reductase: proC (I6J01_10605).

Cysteine biosynthesis, serine => cysteine (module M00021, complete in this genome):
(1) L-Serine => O-Acetyl-L-serine. L-Serine + Acetyl-CoA <=> O-Acetyl-L-serine + CoA (R00586, EC 2.3.1.30). Catalysed by serine O-acetyltransferase: I6J01_04800.
(2) O-Acetyl-L-serine + Hydrogen sulfide => L-Cysteine. O-Acetyl-L-serine + Hydrogen sulfide <=> L-Cysteine + Acetate (R00897, EC 2.5.1.47). Catalysed by cysteine synthase: I6J01_11285.

Cysteine biosynthesis, homocysteine + serine => cysteine (module M00338, complete in this genome):
(1) L-Serine + L-Homocysteine => L-Cystathionine. L-Serine + L-Homocysteine <=> L-Cystathionine + H2O (R01290, EC 4.2.1.22). Catalysed by cystathionine beta-synthase: I6J01_01565.
(2) L-Cystathionine => L-Cysteine. L-Cystathionine + H2O <=> L-Cysteine + Ammonia + 2-Oxobutanoate (R01001, EC 4.4.1.1). Catalysed by cystathionine gamma-lyase: I6J01_15120.

Lysine biosynthesis, succinyl-DAP pathway, aspartate => lysine (module M00016, partly present):
(1) L-Aspartate => 4-Phospho-L-aspartate. Reaction R00480 (I6J01_20020, I6J01_20390, thrA), as in step 1 of module M00527.
(2) 4-Phospho-L-aspartate => L-Aspartate 4-semialdehyde. Reaction R02291 (I6J01_07225), as in step 2 of module M00527.
(3) L-Aspartate 4-semialdehyde => (2S,4S)-4-Hydroxy-2,3,4,5-tetrahydrodipicolinate. Reaction R10147 (I6J01_15660, I6J01_17735), as in step 3 of module M00527.
(4) (2S,4S)-4-Hydroxy-2,3,4,5-tetrahydrodipicolinate => 2,3,4,5-Tetrahydrodipicolinate. Reaction R04198 (dapB), as in step 4 of module M00527. Alternatively: Reaction R04199 (dapB), as in step 4 of module M00527.
(5) 2,3,4,5-Tetrahydrodipicolinate => N-Succinyl-2-L-amino-6-oxoheptanedioate. Succinyl-CoA + 2,3,4,5-Tetrahydrodipicolinate + H2O <=> CoA + N-Succinyl-2-L-amino-6-oxoheptanedioate (R04365, EC 2.3.1.117). Catalysed by 2,3,4,5-tetrahydropyridine-2,6-dicarboxylate N-succinyltransferase: I6J01_11550.
(6) N-Succinyl-2-L-amino-6-oxoheptanedioate => N-Succinyl-LL-2,6-diaminoheptanedioate. N-Succinyl-LL-2,6-diaminoheptanedioate + 2-Oxoglutarate <=> N-Succinyl-2-L-amino-6-oxoheptanedioate + L-Glutamate (R04475, EC 2.6.1.17). Catalysed by acetylornithine/N-succinyldiaminopimelate aminotransferase: I6J01_10590.
(7) N-Succinyl-LL-2,6-diaminoheptanedioate => LL-2,6-Diaminoheptanedioate. Reaction R02734. No gene is listed for this step.
(8) LL-2,6-Diaminoheptanedioate => meso-2,6-Diaminoheptanedioate. Reaction R02735 (I6J01_06825), as in step 6 of module M00527.
(9) meso-2,6-Diaminoheptanedioate => L-Lysine. Reaction R00451 (lysA), as in step 7 of module M00527.

Methionine biosynthesis, aspartate => homoserine => methionine (module M00017, partly present):
(1) L-Aspartate => 4-Phospho-L-aspartate. Reaction R00480 (I6J01_20020, I6J01_20390, thrA), as in step 1 of module M00527.
(2) 4-Phospho-L-aspartate => L-Aspartate 4-semialdehyde. Reaction R02291 (I6J01_07225), as in step 2 of module M00527.
(3) L-Aspartate 4-semialdehyde => L-Homoserine. Reaction R01773 (I6J01_13865, thrA), as in step 3 of module M00018. Alternatively: Reaction R01775 (I6J01_13865, thrA), as in step 3 of module M00018.
(4) L-Homoserine => O-Succinyl-L-homoserine. Succinyl-CoA + L-Homoserine <=> CoA + O-Succinyl-L-homoserine (R01777, EC 2.3.1.46). Catalysed by homoserine O-acetyltransferase/O-succinyltransferase: metX (I6J01_13870); homoserine O-succinyltransferase/O-acetyltransferase: metA (I6J01_20965).
(5) O-Succinyl-L-homoserine => L-Cystathionine. Reaction R03260. No gene is listed for this step.
(6) From the product of step 3: L-Homoserine => O-Phospho-L-homoserine. Reaction R01771 (I6J01_03330), as in step 4 of module M00018.
(7) O-Phospho-L-homoserine => L-Cystathionine. Reaction R13363. No gene is listed for this step.
(8) L-Cystathionine => L-Homocysteine. Reaction R01286. No gene is listed for this step.
(9) L-Homocysteine => L-Methionine. 5-Methyltetrahydropteroyltri-L-glutamate + L-Homocysteine <=> Tetrahydropteroyltri-L-glutamate + L-Methionine (R04405, EC 2.1.1.14). Catalysed by 5-methyltetrahydropteroyltriglutamate--homocysteine methyltransferase: metE (I6J01_10335).

Arginine biosynthesis, glutamate => acetylcitrulline => arginine (module M00845, partly present):
(1) L-Glutamate => N-Acetyl-L-glutamate. Reaction R00259. No gene is listed for this step.
(2) N-Acetyl-L-glutamate => N-Acetyl-L-glutamate 5-phosphate. ATP + N-Acetyl-L-glutamate <=> ADP + N-Acetyl-L-glutamate 5-phosphate (R02649, EC 2.7.2.8). Catalysed by acetylglutamate kinase: argB (I6J01_10600).
(3) N-Acetyl-L-glutamate 5-phosphate => N-Acetyl-L-glutamate 5-semialdehyde. N-Acetyl-L-glutamate 5-semialdehyde + Orthophosphate + NADP+ <=> N-Acetyl-L-glutamate 5-phosphate + NADPH + H+ (R03443, EC 1.2.1.38). Catalysed by N-acetyl-gamma-glutamyl-phosphate reductase: I6J01_10795.
(4) N-Acetyl-L-glutamate 5-semialdehyde => N-Acetylornithine. N-Acetylornithine + 2-Oxoglutarate <=> N-Acetyl-L-glutamate 5-semialdehyde + L-Glutamate (R02283, EC 2.6.1.11). Catalysed by acetylornithine/N-succinyldiaminopimelate aminotransferase: I6J01_10590.
(5) N-Acetylornithine + Carbamoyl phosphate => N-Acetyl-L-citrulline. Reaction R07245. No gene is listed for this step.
(6) N-Acetyl-L-citrulline => L-Citrulline. N-Acetyl-L-citrulline + H2O <=> Acetate + L-Citrulline (R09107, EC 3.5.1.16). Catalysed by acetylornithine deacetylase: I6J01_10610.
(7) L-Citrulline + L-Aspartate => N-(L-Arginino)succinate. ATP + L-Citrulline + L-Aspartate <=> AMP + Diphosphate + N-(L-Arginino)succinate (R01954, EC 6.3.4.5). Catalysed by argininosuccinate synthase: argG (I6J01_10790).
(8) N-(L-Arginino)succinate => L-Arginine + Fumarate. N-(L-Arginino)succinate <=> Fumarate + L-Arginine (R01086, EC 4.3.2.1). Catalysed by argininosuccinate lyase: argH (I6J01_10895).

Shikimate pathway, phosphoenolpyruvate + erythrose-4P => chorismate (module M00022, partly present):
(1) Phosphoenolpyruvate + D-Erythrose 4-phosphate => 2-Dehydro-3-deoxy-D-arabino-heptonate 7-phosphate. Reaction R01826. No gene is listed for this step.
(2) 2-Dehydro-3-deoxy-D-arabino-heptonate 7-phosphate => 3-Dehydroquinate. 2-Dehydro-3-deoxy-D-arabino-heptonate 7-phosphate <=> 3-Dehydroquinate + Orthophosphate (R03083, EC 4.2.3.4). Catalysed by 3-dehydroquinate synthase: aroB (I6J01_00365).
(3) 3-Dehydroquinate => 3-Dehydroshikimate. 3-Dehydroquinate <=> 3-Dehydroshikimate + H2O (R03084, EC 4.2.1.10). Catalysed by 3-dehydroquinate dehydratase II: aroQ (I6J01_15300).
(4) 3-Dehydroshikimate => Shikimate. Reaction R02413. No gene is listed for this step.
(5) Shikimate => Shikimate 3-phosphate. ATP + Shikimate <=> ADP + Shikimate 3-phosphate (R02412, EC 2.7.1.71). Catalysed by shikimate kinase: I6J01_04830.
(6) Shikimate 3-phosphate => 5-O-(1-Carboxyvinyl)-3-phosphoshikimate. Phosphoenolpyruvate + Shikimate 3-phosphate <=> Orthophosphate + 5-O-(1-Carboxyvinyl)-3-phosphoshikimate (R03460, EC 2.5.1.19). Catalysed by 3-phosphoshikimate 1-carboxyvinyltransferase: aroA (I6J01_01910).
(7) 5-O-(1-Carboxyvinyl)-3-phosphoshikimate => Chorismate. 5-O-(1-Carboxyvinyl)-3-phosphoshikimate <=> Chorismate + Orthophosphate (R01714, EC 4.2.3.5). Catalysed by chorismate synthase: aroC (I6J01_01915).

Phenylalanine biosynthesis, chorismate => phenylpyruvate => phenylalanine (module M00024, partly present):
(1) Chorismate <=> Prephenate (R01715, EC 5.4.99.5). Catalysed by chorismate mutase: I6J01_01905.
(2) Prephenate => Phenylpyruvate. Prephenate <=> Phenylpyruvate + H2O + CO2 (R01373, EC 4.2.1.51). Catalysed by prephenate dehydratase: I6J01_01900.
(3) Phenylpyruvate => L-Phenylalanine. L-Phenylalanine + 2-Oxoglutarate <=> Phenylpyruvate + L-Glutamate (R00694, EC 2.6.1.1, 2.6.1.9). Catalysed by aspartate aminotransferase: I6J01_15760, I6J01_16095; histidinol-phosphate aminotransferase: hisC.

Tyrosine biosynthesis, chorismate => HPP => tyrosine (module M00025, partly present):
(1) Chorismate => Prephenate. Reaction R01715 (I6J01_01905), as in step 1 of module M00024.
(2) Prephenate => 3-(4-Hydroxyphenyl)pyruvate. Prephenate + NAD+ <=> 3-(4-Hydroxyphenyl)pyruvate + CO2 + NADH + H+ (R01728, EC 1.3.1.12). Catalysed by prephenate dehydrogenase: I6J01_13780.
(3) 3-(4-Hydroxyphenyl)pyruvate => L-Tyrosine. L-Tyrosine + 2-Oxoglutarate <=> 3-(4-Hydroxyphenyl)pyruvate + L-Glutamate (R00734, EC 2.6.1.1, 2.6.1.9). Catalysed by aspartate aminotransferase: I6J01_15760, I6J01_16095; histidinol-phosphate aminotransferase: hisC.

Isoleucine biosynthesis, pyruvate => 2-oxobutanoate (module M00535, partly present):
(1) Pyruvate => (R)-2-Methylmalate. Reaction R07399. No gene is listed for this step.
(2) (R)-2-Methylmalate => 2-Methylmaleate. (R)-2-Methylmalate <=> 2-Methylmaleate + H2O (R03896, EC 4.2.1.35). Catalysed by 3-isopropylmalate/(R)-2-methylmalate dehydratase large subunit: leuC (I6J01_05885); 3-isopropylmalate/(R)-2-methylmalate dehydratase small subunit: leuD (I6J01_05890).
(3) 2-Methylmaleate => D-erythro-3-Methylmalate. 2-Methylmaleate + H2O <=> D-erythro-3-Methylmalate (R03898, EC 4.2.1.35). Catalysed by 3-isopropylmalate/(R)-2-methylmalate dehydratase large subunit: leuC; 3-isopropylmalate/(R)-2-methylmalate dehydratase small subunit: leuD.
(4) D-erythro-3-Methylmalate => 2-Oxobutanoate. 2-Oxobutanoate + CO2 + NADH + H+ <=> D-erythro-3-Methylmalate + NAD+ (R00994, EC 1.1.1.85). Catalysed by 3-isopropylmalate dehydrogenase: leuB (I6J01_05900).

Serine biosynthesis, glycerate-3P => serine (module M00020, partly present):
(1) 3-Phospho-D-glycerate <=> 3-Phosphonooxypyruvate. 3-Phospho-D-glycerate + NAD+ <=> 3-Phosphonooxypyruvate + NADH + H+ (R01513, EC 1.1.1.95). Catalysed by D-3-phosphoglycerate dehydrogenase / 2-oxoglutarate reductase: I6J01_05415, I6J01_10085, I6J01_20395.
(2) 3-Phosphonooxypyruvate <=> O-Phospho-L-serine. O-Phospho-L-serine + 2-Oxoglutarate <=> 3-Phosphonooxypyruvate + L-Glutamate (R04173, EC 2.6.1.52). Catalysed by phosphoserine aminotransferase: serC (I6J01_20400).
(3) O-Phospho-L-serine => L-Serine. Reaction R00582. No gene is listed for this step.

Formaldehyde assimilation, ribulose monophosphate pathway (module M00345, partly present):
(1) D-Ribulose 5-phosphate + Formaldehyde <=> D-arabino-Hex-3-ulose 6-phosphate. Reaction R05338. No gene is listed for this step.
(2) D-arabino-Hex-3-ulose 6-phosphate <=> D-Fructose 6-phosphate. Reaction R05339. No gene is listed for this step.
(3) D-Fructose 6-phosphate <=> D-Fructose 1,6-bisphosphate. ATP + D-Fructose 6-phosphate <=> ADP + D-Fructose 1,6-bisphosphate (R00756, EC 2.7.1.11). Catalysed by 6-phosphofructokinase 1: pfkA (I6J01_09080), pfkA (I6J01_14460).
(4) D-Fructose 1,6-bisphosphate <=> D-Glyceraldehyde 3-phosphate. D-Fructose 1,6-bisphosphate <=> Glycerone phosphate + D-Glyceraldehyde 3-phosphate (R01068, EC 4.1.2.13). Catalysed by fructose-bisphosphate aldolase, class II: fbaA (I6J01_18350); fructose-bisphosphate aldolase, class I: I6J01_18910.

Further reactions:
  L-Threonine => 2-Oxobutanoate. L-Threonine <=> 2-Oxobutanoate + Ammonia (R00996, EC 4.3.1.19). Catalysed by threonine dehydratase: ilvA (I6J01_05910).
  L-Methionine => S-Adenosyl-L-methionine. Orthophosphate + Diphosphate + S-Adenosyl-L-methionine <=> ATP + L-Methionine + H2O (R00177, EC 2.5.1.6). Catalysed by S-adenosylmethionine synthetase: I6J01_07425.
  N-Acetylornithine => L-Ornithine. N-Acetylornithine + H2O <=> Acetate + L-Ornithine (R00669, EC 3.5.1.16). Catalysed by acetylornithine deacetylase: I6J01_10610.
  L-Arginine => L-Ornithine + Urea. L-Arginine + H2O <=> L-Ornithine + Urea (R00551, EC 3.5.3.1). Catalysed by arginase: I6J01_18765.
  L-Arogenate => L-Phenylalanine. L-Arogenate <=> L-Phenylalanine + H2O + CO2 (R00691, EC 4.2.1.51). Catalysed by prephenate dehydratase: I6J01_01900.
  D-Ribose 5-phosphate => 5-Phospho-alpha-D-ribose 1-diphosphate. ATP + D-Ribose 5-phosphate <=> AMP + 5-Phospho-alpha-D-ribose 1-diphosphate (R01049, EC 2.7.6.1). Catalysed by ribose-phosphate pyrophosphokinase: I6J01_05075.
  3-Methyl-2-oxobutanoic acid => alpha-Isopropylmalate. alpha-Isopropylmalate + CoA <=> Acetyl-CoA + 3-Methyl-2-oxobutanoic acid + H2O (R01213, EC 2.3.3.13). Catalysed by 2-isopropylmalate synthase: I6J01_05905.
  alpha-Isopropylmalate => (2R,3S)-3-Isopropylmalate. (2R,3S)-3-Isopropylmalate <=> alpha-Isopropylmalate (R10170, EC 4.2.1.33). Catalysed by 3-isopropylmalate/(R)-2-methylmalate dehydratase large subunit: leuC; 3-isopropylmalate/(R)-2-methylmalate dehydratase small subunit: leuD.
  (2R,3S)-3-Isopropylmalate => 4-Methyl-2-oxopentanoate. (2R,3S)-3-Isopropylmalate + NAD+ <=> 4-Methyl-2-oxopentanoate + CO2 + NADH + H+ (R10052, EC 1.1.1.85). Catalysed by 3-isopropylmalate dehydrogenase: leuB.
  L-Aspartate <=> Oxaloacetate. L-Aspartate + 2-Oxoglutarate <=> Oxaloacetate + L-Glutamate (R00355, EC 2.6.1.1). Catalysed by aspartate aminotransferase: I6J01_15760, I6J01_16095.
  L-Aspartate => L-Asparagine. ATP + L-Aspartate + Ammonia <=> AMP + Diphosphate + L-Asparagine (R00483, EC 6.3.1.1). Catalysed by aspartate--ammonia ligase: I6J01_15485.
  L-Aspartate => L-Asparagine. ATP + L-Aspartate + L-Glutamine + H2O <=> AMP + Diphosphate + L-Asparagine + L-Glutamate (R00578, EC 6.3.5.4). Catalysed by asparagine synthase (glutamine-hydrolysing): asnB (I6J01_01360), asnB (I6J01_09275).
  L-Glutamate => L-Glutamine. ATP + L-Glutamate + Ammonia <=> ADP + Orthophosphate + L-Glutamine (R00253, EC 6.3.1.2). Catalysed by glutamine synthetase: I6J01_15605.
  L-Glutamine => L-Glutamate. 2 L-Glutamate + NADP+ <=> L-Glutamine + 2-Oxoglutarate + NADPH + H+ (R00114, EC 1.4.1.13). Catalysed by glutamate synthase (NADPH) large chain: gltB (I6J01_11690); glutamate synthase (NADPH) small chain: I6J01_11685.
  L-Threonine <=> Glycine. L-Threonine <=> Glycine + Acetaldehyde (R00751, EC 4.1.2.48). Catalysed by threonine aldolase: I6J01_13350, I6J01_19340, I6J01_21130.
  Glycine <=> L-Serine. 5,10-Methylenetetrahydrofolate + Glycine + H2O <=> Tetrahydrofolate + L-Serine (R00945, EC 2.1.2.1). Catalysed by glycine hydroxymethyltransferase: I6J01_04710.
  L-Serine => Pyruvate. L-Serine <=> Pyruvate + Ammonia (R00220, EC 4.3.1.17, 4.3.1.19). Catalysed by L-serine dehydratase: I6J01_07175; threonine dehydratase: ilvA.
  (S)-1-Pyrroline-5-carboxylate => L-Proline. L-Proline + NAD+ <=> (S)-1-Pyrroline-5-carboxylate + NADH + H+ (R01248, EC 1.5.1.2). Catalysed by pyrroline-5-carboxylate reductase: proC.
  O-Phospho-L-serine => L-Cysteine. O-Phospho-L-serine + Hydrogen sulfide <=> L-Cysteine + Orthophosphate (R07274, EC 2.5.1.47). Catalysed by cysteine synthase: I6J01_11285.
  L-Phenylalanine => L-Tyrosine. Tetrahydrobiopterin + L-Phenylalanine + Oxygen <=> Dihydrobiopterin + L-Tyrosine + H2O (R01795, EC 1.14.16.1). Catalysed by phenylalanine-4-hydroxylase: I6J01_10905.
  O-Acetyl-L-serine => S-Sulfo-L-cysteine. O-Acetyl-L-serine + Thiosulfate <=> S-Sulfo-L-cysteine + Acetate (R03132, EC 2.5.1.144). Catalysed by S-sulfo-L-cysteine synthase (O-acetyl-L-serine-dependent): cysM (I6J01_04795).
  L-Histidinol => L-Histidine. L-Histidinol + 2 NAD+ + H2O <=> L-Histidine + 2 NADH + 2 H+ (R01158, EC 1.1.1.23). Catalysed by histidinol dehydrogenase: hisD.
  L-Leucine <=> 4-Methyl-2-oxopentanoate. L-Leucine + 2-Oxoglutarate <=> 4-Methyl-2-oxopentanoate + L-Glutamate (R01090, EC 2.6.1.42). Catalysed by branched-chain amino acid aminotransferase: I6J01_05365, I6J01_05855, I6J01_13465.

Modules complete in this genome:
  Lysine biosynthesis, DAP aminotransferase pathway, aspartate => lysine (M00527)
  Valine/isoleucine biosynthesis, pyruvate => valine / 2-oxobutanoate => isoleucine (M00019)
  Cysteine biosynthesis, serine => cysteine (M00021)
  Tryptophan biosynthesis, chorismate => tryptophan (M00023)
  Histidine biosynthesis, PRPP => histidine (M00026)
  Cysteine biosynthesis, homocysteine + serine => cysteine (M00338)
  Citrate cycle, first carbon oxidation, oxaloacetate => 2-oxoglutarate (M00010)
  Glycolysis, core module involving three-carbon compounds (M00002)
  PRPP biosynthesis, ribose-5P => PRPP (M00005)
  Pentose phosphate pathway, non-oxidative phase, fructose-6P => ribose-5P (M00007)
  Proline biosynthesis, glutamate => proline (M00015)
  Threonine biosynthesis, aspartate => homoserine => threonine (M00018)
  Isoleucine biosynthesis, threonine => 2-oxobutanoate => isoleucine (M00570)
  Leucine biosynthesis, 2-oxoisovalerate => 2-oxoisocaproate (M00432)
